Reactions with no subsystem in an organism or community that the file does not name (part 93 of 106)
Subsystem of modelKMX_Glucoseoxidase (edkerk/pcSecYeastSpecies), a genome-scale metabolic model of an organism or community that the file does not name. It holds 17130 reactions and 738 genes.

16060. KLMA_60342 Misfolding
   KLMA 60342 misfolding -> KLMA 60342 subunit  (cytoplasm)

16061. r_KLMA_60342_subunit_degradation
   678 ATP + 678 H2O + KLMA 60342 subunit -> 678 H+ + 678 ADP + 678 phosphate + 33 L-glycine + 61 L-serine + 29 L-glutamate + 17 L-glutamine + 23 L-aspartate + 27 L-alanine + 38 L-asparagine + 25 L-arginine + 37 L-threonine + 9 L-cysteine + 4 L-tryptophan + 16 L-methionine + 50 L-leucine + 34 L-valine + 28 L-isoleucine + 30 L-lysine + 18 L-proline + 14 L-histidine + 15 L-phenylalanine + 15 L-tyrosine  (cytoplasm)

16062. KLMA_60344 folding into c
   KLMA 60344 peptide -> KLMA 60344 folding  (cytoplasm)

16063. KLMA_60344 Misfolding
   KLMA 60344 folding -> KLMA 60344 misfolding  (cytoplasm)

16064. KLMA_60344 Misfolding
   KLMA 60344 misfolding -> KLMA 60344 subunit  (cytoplasm)

16065. r_KLMA_60344_subunit_degradation
   750 ATP + 750 H2O + KLMA 60344 subunit -> 750 H+ + 750 ADP + 750 phosphate + 22 L-glycine + 35 L-serine + 40 L-glutamate + 33 L-glutamine + 41 L-aspartate + 18 L-alanine + 39 L-asparagine + 23 L-arginine + 30 L-threonine + 8 L-cysteine + 3 L-tryptophan + 10 L-methionine + 74 L-leucine + 32 L-valine + 42 L-isoleucine + 49 L-lysine + 22 L-proline + 10 L-histidine + 28 L-phenylalanine + 19 L-tyrosine  (cytoplasm)

16066. KLMA_60372_Post_translation_PSTA_sec_RAC_complex
   KLMA 60372 peptide -> KLMA 60372 translocate 1  (cytoplasm)

16067. KLMA_60372_Post_translation_PSTA_sec_Ssa1_Ydj1_Snl1_complex
   ATP + H2O + KLMA 60372 translocate 1 -> H+ + ADP + phosphate + KLMA 60372 translocate 2  (cytoplasm)

16068. KLMA_60372_Post_translation_PSTA_sec_SEC61SEC63C_complex
   KLMA 60372 translocate 2 -> KLMA 60372 translocate 3  (cytoplasm)

16069. KLMA_60380_Post_translation_PSTA_sec_RAC_complex
   KLMA 60380 peptide -> KLMA 60380 translocate 1  (cytoplasm)

16070. KLMA_60380_Post_translation_PSTA_sec_Ssa1_Ydj1_Snl1_complex
   ATP + H2O + KLMA 60380 translocate 1 -> H+ + ADP + phosphate + KLMA 60380 translocate 2  (cytoplasm)

16071. KLMA_60380_Post_translation_PSTA_sec_SEC61SEC63C_complex
   KLMA 60380 translocate 2 -> KLMA 60380 translocate 3  (cytoplasm)

16072. KLMA_60410 folding into c
   KLMA 60410 peptide -> KLMA 60410 folding  (cytoplasm)

16073. KLMA_60410 Misfolding
   KLMA 60410 folding -> KLMA 60410 misfolding  (cytoplasm)

16074. KLMA_60410 Misfolding
   KLMA 60410 misfolding -> KLMA 60410 subunit  (cytoplasm)

16075. r_KLMA_60410_subunit_degradation
   704 ATP + 704 H2O + KLMA 60410 subunit -> 704 H+ + 704 ADP + 704 phosphate + 31 L-glycine + 50 L-serine + 48 L-glutamate + 27 L-glutamine + 32 L-aspartate + 32 L-alanine + 31 L-asparagine + 23 L-arginine + 29 L-threonine + L-cysteine + 2 L-tryptophan + 12 L-methionine + 46 L-leucine + 35 L-valine + 39 L-isoleucine + 34 L-lysine + 23 L-proline + 11 L-histidine + 22 L-phenylalanine + 15 L-tyrosine  (cytoplasm)

16076. KLMA_60484 folding into c
   KLMA 60484 peptide -> KLMA 60484 folding  (cytoplasm)

16077. KLMA_60484 Misfolding
   KLMA 60484 folding -> KLMA 60484 misfolding  (cytoplasm)

16078. KLMA_60484 Misfolding
   KLMA 60484 misfolding -> KLMA 60484 subunit  (cytoplasm)

16079. r_KLMA_60484_subunit_degradation
   1081 ATP + 1081 H2O + KLMA 60484 subunit -> 1081 H+ + 1081 ADP + 1081 phosphate + 63 L-glycine + 40 L-serine + 70 L-glutamate + 24 L-glutamine + 72 L-aspartate + 79 L-alanine + 34 L-asparagine + 50 L-arginine + 43 L-threonine + 4 L-cysteine + 2 L-tryptophan + 23 L-methionine + 69 L-leucine + 63 L-valine + 53 L-isoleucine + 51 L-lysine + 38 L-proline + 9 L-histidine + 28 L-phenylalanine + 18 L-tyrosine  (cytoplasm)

16080. KLMA_60505_Post_translation_PSTA_sec_RAC_complex
   KLMA 60505 peptide -> KLMA 60505 translocate 1  (cytoplasm)

16081. KLMA_60505_Post_translation_PSTA_sec_Ssa1_Ydj1_Snl1_complex
   ATP + H2O + KLMA 60505 translocate 1 -> H+ + ADP + phosphate + KLMA 60505 translocate 2  (cytoplasm)

16082. KLMA_60505_Post_translation_PSTA_sec_SEC61SEC63C_complex
   KLMA 60505 translocate 2 -> KLMA 60505 translocate 3  (cytoplasm)

16083. KLMA_60508 folding into c
   KLMA 60508 peptide -> KLMA 60508 folding  (cytoplasm)

16084. KLMA_60508 Misfolding
   KLMA 60508 folding -> KLMA 60508 misfolding  (cytoplasm)

16085. KLMA_60508 Misfolding
   KLMA 60508 misfolding -> KLMA 60508 subunit  (cytoplasm)

16086. r_KLMA_60508_subunit_degradation
   1632 ATP + 1632 H2O + KLMA 60508 subunit -> 1632 H+ + 1632 ADP + 1632 phosphate + 60 L-glycine + 146 L-serine + 74 L-glutamate + 40 L-glutamine + 64 L-aspartate + 125 L-alanine + 77 L-asparagine + 36 L-arginine + 89 L-threonine + 3 L-cysteine + 19 L-tryptophan + 10 L-methionine + 105 L-leucine + 72 L-valine + 58 L-isoleucine + 82 L-lysine + 109 L-proline + 22 L-histidine + 41 L-phenylalanine + 25 L-tyrosine  (cytoplasm)

16087. KLMA_60523 folding into c
   KLMA 60523 peptide -> KLMA 60523 folding  (cytoplasm)

16088. KLMA_60523 Misfolding
   KLMA 60523 folding -> KLMA 60523 misfolding  (cytoplasm)

16089. KLMA_60523 Misfolding
   KLMA 60523 misfolding -> KLMA 60523 subunit  (cytoplasm)

16090. r_KLMA_60523_subunit_degradation
   1574 ATP + 1574 H2O + KLMA 60523 subunit -> 1574 H+ + 1574 ADP + 1574 phosphate + 56 L-glycine + 98 L-serine + 89 L-glutamate + 48 L-glutamine + 78 L-aspartate + 93 L-alanine + 62 L-asparagine + 51 L-arginine + 64 L-threonine + 8 L-cysteine + 19 L-tryptophan + 16 L-methionine + 117 L-leucine + 88 L-valine + 80 L-isoleucine + 80 L-lysine + 47 L-proline + 31 L-histidine + 55 L-phenylalanine + 32 L-tyrosine  (cytoplasm)

16091. KLMA_70031 signal peptide recognition
   KLMA 70031 peptide -> KLMA 70031 translocate 1  (cytoplasm)

16092. KLMA_70031 signal peptide recognition
   KLMA 70031 translocate 1 -> KLMA 70031 translocate 2  (cytoplasm)

16093. Biding of KLMA_70031-SRPC-SRC to the translocator SEC61C SRCPC and SRC dissociation
   2 H2O + 2 GTP + KLMA 70031 translocate 2 -> H+ + 2 phosphate + 2 GDP + KLMA 70031 translocate 3  (cytoplasm)

16094. Biding of KLMA_70031-SRPC-SRC to the translocator SEC61C alternative SRCPC and SRC dissociation
   2 H2O + 2 GTP + KLMA 70031 translocate 2 -> H+ + 2 phosphate + 2 GDP + KLMA 70031 translocate 3  (cytoplasm)

16095. KLMA_70049 signal peptide recognition
   KLMA 70049 peptide -> KLMA 70049 translocate 1  (cytoplasm)

16096. KLMA_70049 signal peptide recognition
   KLMA 70049 translocate 1 -> KLMA 70049 translocate 2  (cytoplasm)

16097. Biding of KLMA_70049-SRPC-SRC to the translocator SEC61C SRCPC and SRC dissociation
   2 H2O + 2 GTP + KLMA 70049 translocate 2 -> H+ + 2 phosphate + 2 GDP + KLMA 70049 translocate 3  (cytoplasm)

16098. Biding of KLMA_70049-SRPC-SRC to the translocator SEC61C alternative SRCPC and SRC dissociation
   2 H2O + 2 GTP + KLMA 70049 translocate 2 -> H+ + 2 phosphate + 2 GDP + KLMA 70049 translocate 3  (cytoplasm)

16099. KLMA_70075 folding into c
   KLMA 70075 peptide -> KLMA 70075 folding  (cytoplasm)

16100. KLMA_70075 Misfolding
   KLMA 70075 folding -> KLMA 70075 misfolding  (cytoplasm)

16101. KLMA_70075 Misfolding
   KLMA 70075 misfolding -> KLMA 70075 subunit  (cytoplasm)

16102. r_KLMA_70075_subunit_degradation
   2282 ATP + 2282 H2O + KLMA 70075 subunit -> 2282 H+ + 2282 ADP + 2282 phosphate + 29 L-glycine + 177 L-serine + 228 L-glutamate + 81 L-glutamine + 114 L-aspartate + 80 L-alanine + 107 L-asparagine + 51 L-arginine + 106 L-threonine + 7 L-cysteine + 7 L-tryptophan + 20 L-methionine + 247 L-leucine + 75 L-valine + 111 L-isoleucine + 191 L-lysine + 29 L-proline + 20 L-histidine + 50 L-phenylalanine + 27 L-tyrosine  (cytoplasm)

16103. KLMA_70091 signal peptide recognition
   KLMA 70091 peptide -> KLMA 70091 translocate 1  (cytoplasm)

16104. KLMA_70091 signal peptide recognition
   KLMA 70091 translocate 1 -> KLMA 70091 translocate 2  (cytoplasm)

16105. Biding of KLMA_70091-SRPC-SRC to the translocator SEC61C SRCPC and SRC dissociation
   2 H2O + 2 GTP + KLMA 70091 translocate 2 -> H+ + 2 phosphate + 2 GDP + KLMA 70091 translocate 3  (cytoplasm)

16106. Biding of KLMA_70091-SRPC-SRC to the translocator SEC61C alternative SRCPC and SRC dissociation
   2 H2O + 2 GTP + KLMA 70091 translocate 2 -> H+ + 2 phosphate + 2 GDP + KLMA 70091 translocate 3  (cytoplasm)

16107. KLMA_70106_Post_translation_PSTA_sec_RAC_complex
   KLMA 70106 peptide -> KLMA 70106 translocate 1  (cytoplasm)

16108. KLMA_70106_Post_translation_PSTA_sec_Ssa1_Ydj1_Snl1_complex
   ATP + H2O + KLMA 70106 translocate 1 -> H+ + ADP + phosphate + KLMA 70106 translocate 2  (cytoplasm)

16109. KLMA_70106_Post_translation_PSTA_sec_SEC61SEC63C_complex
   KLMA 70106 translocate 2 -> KLMA 70106 translocate 3  (cytoplasm)

16110. KLMA_70117 signal peptide recognition
   KLMA 70117 peptide -> KLMA 70117 translocate 1  (cytoplasm)

16111. KLMA_70117 signal peptide recognition
   KLMA 70117 translocate 1 -> KLMA 70117 translocate 2  (cytoplasm)

16112. Biding of KLMA_70117-SRPC-SRC to the translocator SEC61C SRCPC and SRC dissociation
   2 H2O + 2 GTP + KLMA 70117 translocate 2 -> H+ + 2 phosphate + 2 GDP + KLMA 70117 translocate 3  (cytoplasm)

16113. Biding of KLMA_70117-SRPC-SRC to the translocator SEC61C alternative SRCPC and SRC dissociation
   2 H2O + 2 GTP + KLMA 70117 translocate 2 -> H+ + 2 phosphate + 2 GDP + KLMA 70117 translocate 3  (cytoplasm)

16114. KLMA_70137 folding into c
   KLMA 70137 peptide -> KLMA 70137 folding  (cytoplasm)

16115. KLMA_70137 Misfolding
   KLMA 70137 folding -> KLMA 70137 misfolding  (cytoplasm)

16116. KLMA_70137 Misfolding
   KLMA 70137 misfolding -> KLMA 70137 subunit  (cytoplasm)

16117. r_KLMA_70137_subunit_degradation
   1049 ATP + 1049 H2O + KLMA 70137 subunit -> 1049 H+ + 1049 ADP + 1049 phosphate + 30 L-glycine + 74 L-serine + 40 L-glutamate + 31 L-glutamine + 51 L-aspartate + 60 L-alanine + 47 L-asparagine + 25 L-arginine + 37 L-threonine + 7 L-cysteine + 3 L-tryptophan + 15 L-methionine + 115 L-leucine + 54 L-valine + 61 L-isoleucine + 64 L-lysine + 29 L-proline + 19 L-histidine + 26 L-phenylalanine + 20 L-tyrosine  (cytoplasm)

16118. KLMA_70168 folding into c
   KLMA 70168 peptide -> KLMA 70168 folding  (cytoplasm)

16119. KLMA_70168 Misfolding
   KLMA 70168 folding -> KLMA 70168 misfolding  (cytoplasm)

16120. KLMA_70168 Misfolding
   KLMA 70168 misfolding -> KLMA 70168 subunit  (cytoplasm)

16121. r_KLMA_70168_subunit_degradation
   1032 ATP + 1032 H2O + KLMA 70168 subunit -> 1032 H+ + 1032 ADP + 1032 phosphate + 20 L-glycine + 47 L-serine + 70 L-glutamate + 47 L-glutamine + 52 L-aspartate + 36 L-alanine + 41 L-asparagine + 35 L-arginine + 46 L-threonine + 16 L-cysteine + 8 L-tryptophan + 21 L-methionine + 77 L-leucine + 44 L-valine + 67 L-isoleucine + 65 L-lysine + 20 L-proline + 16 L-histidine + 40 L-phenylalanine + 27 L-tyrosine  (cytoplasm)

16122. KLMA_70241 signal peptide recognition
   KLMA 70241 peptide -> KLMA 70241 translocate 1  (cytoplasm)

16123. KLMA_70241 signal peptide recognition
   KLMA 70241 translocate 1 -> KLMA 70241 translocate 2  (cytoplasm)

16124. Biding of KLMA_70241-SRPC-SRC to the translocator SEC61C SRCPC and SRC dissociation
   2 H2O + 2 GTP + KLMA 70241 translocate 2 -> H+ + 2 phosphate + 2 GDP + KLMA 70241 translocate 3  (cytoplasm)

16125. Biding of KLMA_70241-SRPC-SRC to the translocator SEC61C alternative SRCPC and SRC dissociation
   2 H2O + 2 GTP + KLMA 70241 translocate 2 -> H+ + 2 phosphate + 2 GDP + KLMA 70241 translocate 3  (cytoplasm)

16126. KLMA_70250_Post_translation_PSTA_sec_RAC_complex
   KLMA 70250 peptide -> KLMA 70250 translocate 1  (cytoplasm)

16127. KLMA_70250_Post_translation_PSTA_sec_Ssa1_Ydj1_Snl1_complex
   ATP + H2O + KLMA 70250 translocate 1 -> H+ + ADP + phosphate + KLMA 70250 translocate 2  (cytoplasm)

16128. KLMA_70250_Post_translation_PSTA_sec_SEC61SEC63C_complex
   KLMA 70250 translocate 2 -> KLMA 70250 translocate 3  (cytoplasm)

16129. KLMA_70279_Post_translation_PSTA_sec_RAC_complex
   KLMA 70279 peptide -> KLMA 70279 translocate 1  (cytoplasm)

16130. KLMA_70279_Post_translation_PSTA_sec_Ssa1_Ydj1_Snl1_complex
   ATP + H2O + KLMA 70279 translocate 1 -> H+ + ADP + phosphate + KLMA 70279 translocate 2  (cytoplasm)

16131. KLMA_70279_Post_translation_PSTA_sec_SEC61SEC63C_complex
   KLMA 70279 translocate 2 -> KLMA 70279 translocate 3  (cytoplasm)

16132. KLMA_70367 signal peptide recognition
   KLMA 70367 peptide -> KLMA 70367 translocate 1  (cytoplasm)

16133. KLMA_70367 signal peptide recognition
   KLMA 70367 translocate 1 -> KLMA 70367 translocate 2  (cytoplasm)

16134. Biding of KLMA_70367-SRPC-SRC to the translocator SEC61C SRCPC and SRC dissociation
   2 H2O + 2 GTP + KLMA 70367 translocate 2 -> H+ + 2 phosphate + 2 GDP + KLMA 70367 translocate 3  (cytoplasm)

16135. Biding of KLMA_70367-SRPC-SRC to the translocator SEC61C alternative SRCPC and SRC dissociation
   2 H2O + 2 GTP + KLMA 70367 translocate 2 -> H+ + 2 phosphate + 2 GDP + KLMA 70367 translocate 3  (cytoplasm)

16136. KLMA_70378 signal peptide recognition
   KLMA 70378 peptide -> KLMA 70378 translocate 1  (cytoplasm)

16137. KLMA_70378 signal peptide recognition
   KLMA 70378 translocate 1 -> KLMA 70378 translocate 2  (cytoplasm)

16138. Biding of KLMA_70378-SRPC-SRC to the translocator SEC61C SRCPC and SRC dissociation
   2 H2O + 2 GTP + KLMA 70378 translocate 2 -> H+ + 2 phosphate + 2 GDP + KLMA 70378 translocate 3  (cytoplasm)

16139. Biding of KLMA_70378-SRPC-SRC to the translocator SEC61C alternative SRCPC and SRC dissociation
   2 H2O + 2 GTP + KLMA 70378 translocate 2 -> H+ + 2 phosphate + 2 GDP + KLMA 70378 translocate 3  (cytoplasm)

16140. KLMA_70400 folding into c
   KLMA 70400 peptide -> KLMA 70400 folding  (cytoplasm)

16141. KLMA_70400 Misfolding
   KLMA 70400 folding -> KLMA 70400 misfolding  (cytoplasm)

16142. KLMA_70400 Misfolding
   KLMA 70400 misfolding -> KLMA 70400 subunit  (cytoplasm)

16143. r_KLMA_70400_subunit_degradation
   1242 ATP + 1242 H2O + KLMA 70400 subunit -> 1242 H+ + 1242 ADP + 1242 phosphate + 37 L-glycine + 97 L-serine + 74 L-glutamate + 40 L-glutamine + 58 L-aspartate + 66 L-alanine + 44 L-asparagine + 29 L-arginine + 50 L-threonine + 14 L-cysteine + L-tryptophan + 11 L-methionine + 114 L-leucine + 63 L-valine + 65 L-isoleucine + 60 L-lysine + 41 L-proline + 31 L-histidine + 43 L-phenylalanine + 19 L-tyrosine  (cytoplasm)

16144. KLMA_80036 folding into c
   KLMA 80036 peptide -> KLMA 80036 folding  (cytoplasm)

16145. KLMA_80036 Misfolding
   KLMA 80036 folding -> KLMA 80036 misfolding  (cytoplasm)

16146. KLMA_80036 Misfolding
   KLMA 80036 misfolding -> KLMA 80036 subunit  (cytoplasm)

16147. r_KLMA_80036_subunit_degradation
   431 ATP + 431 H2O + KLMA 80036 subunit -> 431 H+ + 431 ADP + 431 phosphate + 26 L-glycine + 30 L-serine + 29 L-glutamate + 10 L-glutamine + 20 L-aspartate + 46 L-alanine + 20 L-asparagine + 5 L-arginine + 8 L-threonine + L-cysteine + 18 L-methionine + 24 L-leucine + 15 L-valine + 11 L-isoleucine + 32 L-lysine + 17 L-proline + L-histidine + 10 L-phenylalanine + 10 L-tyrosine  (cytoplasm)

16148. KLMA_80067 signal peptide recognition
   KLMA 80067 peptide -> KLMA 80067 translocate 1  (cytoplasm)

16149. KLMA_80067 signal peptide recognition
   KLMA 80067 translocate 1 -> KLMA 80067 translocate 2  (cytoplasm)

16150. Biding of KLMA_80067-SRPC-SRC to the translocator SEC61C SRCPC and SRC dissociation
   2 H2O + 2 GTP + KLMA 80067 translocate 2 -> H+ + 2 phosphate + 2 GDP + KLMA 80067 translocate 3  (cytoplasm)

16151. Biding of KLMA_80067-SRPC-SRC to the translocator SEC61C alternative SRCPC and SRC dissociation
   2 H2O + 2 GTP + KLMA 80067 translocate 2 -> H+ + 2 phosphate + 2 GDP + KLMA 80067 translocate 3  (cytoplasm)

16152. KLMA_80155 folding into c
   KLMA 80155 peptide -> KLMA 80155 folding  (cytoplasm)

16153. KLMA_80155 Misfolding
   KLMA 80155 folding -> KLMA 80155 misfolding  (cytoplasm)

16154. KLMA_80155 Misfolding
   KLMA 80155 misfolding -> KLMA 80155 subunit  (cytoplasm)

16155. r_KLMA_80155_subunit_degradation
   1192 ATP + 1192 H2O + KLMA 80155 subunit -> 1192 H+ + 1192 ADP + 1192 phosphate + 49 L-glycine + 55 L-serine + 46 L-glutamate + 62 L-glutamine + 44 L-aspartate + 73 L-alanine + 44 L-asparagine + 41 L-arginine + 52 L-threonine + 10 L-cysteine + 4 L-tryptophan + 29 L-methionine + 94 L-leucine + 64 L-valine + 48 L-isoleucine + 38 L-lysine + 75 L-proline + 22 L-histidine + 36 L-phenylalanine + 32 L-tyrosine  (cytoplasm)

16156. KLMA_80173 folding into c
   KLMA 80173 peptide -> KLMA 80173 folding  (cytoplasm)

16157. KLMA_80173 Misfolding
   KLMA 80173 folding -> KLMA 80173 misfolding  (cytoplasm)

16158. KLMA_80173 Misfolding
   KLMA 80173 misfolding -> KLMA 80173 subunit  (cytoplasm)

16159. r_KLMA_80173_subunit_degradation
   533 ATP + 533 H2O + KLMA 80173 subunit -> 533 H+ + 533 ADP + 533 phosphate + 53 L-glycine + 25 L-serine + 35 L-glutamate + 20 L-glutamine + 24 L-aspartate + 24 L-alanine + 15 L-asparagine + 17 L-arginine + 11 L-threonine + 10 L-cysteine + 6 L-methionine + 26 L-leucine + 25 L-valine + 23 L-isoleucine + 37 L-lysine + 24 L-proline + 8 L-histidine + 16 L-phenylalanine + 12 L-tyrosine  (cytoplasm)

16160. KLMA_80181 folding into c
   KLMA 80181 peptide -> KLMA 80181 folding  (cytoplasm)

16161. KLMA_80181 Misfolding
   KLMA 80181 folding -> KLMA 80181 misfolding  (cytoplasm)

16162. KLMA_80181 Misfolding
   KLMA 80181 misfolding -> KLMA 80181 subunit  (cytoplasm)

16163. r_KLMA_80181_subunit_degradation
   562 ATP + 562 H2O + KLMA 80181 subunit -> 562 H+ + 562 ADP + 562 phosphate + 14 L-glycine + 25 L-serine + 47 L-glutamate + 10 L-glutamine + 36 L-aspartate + 63 L-alanine + 16 L-asparagine + 24 L-arginine + 14 L-threonine + L-cysteine + 6 L-tryptophan + 5 L-methionine + 27 L-leucine + 20 L-valine + 14 L-isoleucine + 58 L-lysine + 16 L-proline + 9 L-histidine + 20 L-phenylalanine + 9 L-tyrosine  (cytoplasm)

16164. KLMA_80182_Post_translation_PSTA_sec_RAC_complex
   KLMA 80182 peptide -> KLMA 80182 translocate 1  (cytoplasm)

16165. KLMA_80182_Post_translation_PSTA_sec_Ssa1_Ydj1_Snl1_complex
   ATP + H2O + KLMA 80182 translocate 1 -> H+ + ADP + phosphate + KLMA 80182 translocate 2  (cytoplasm)

16166. KLMA_80182_Post_translation_PSTA_sec_SEC61SEC63C_complex
   KLMA 80182 translocate 2 -> KLMA 80182 translocate 3  (cytoplasm)

16167. KLMA_80362 signal peptide recognition
   KLMA 80362 peptide -> KLMA 80362 translocate 1  (cytoplasm)

16168. KLMA_80362 signal peptide recognition
   KLMA 80362 translocate 1 -> KLMA 80362 translocate 2  (cytoplasm)

16169. Biding of KLMA_80362-SRPC-SRC to the translocator SEC61C SRCPC and SRC dissociation
   2 H2O + 2 GTP + KLMA 80362 translocate 2 -> H+ + 2 phosphate + 2 GDP + KLMA 80362 translocate 3  (cytoplasm)

16170. Biding of KLMA_80362-SRPC-SRC to the translocator SEC61C alternative SRCPC and SRC dissociation
   2 H2O + 2 GTP + KLMA 80362 translocate 2 -> H+ + 2 phosphate + 2 GDP + KLMA 80362 translocate 3  (cytoplasm)

16171. r_KLMA_10049_peptide_translation
   1043 ATP + 2086 H2O + 1043 GTP + 36 Val-tRNA(Val) + 28 Ile-tRNA(Ile) + 41 Leu-tRNA(Leu) + 4 Trp-tRNA(Trp) + 6 Met-tRNA(Met) + 6 Cys-tRNA(Cys) + 12 His-tRNA(His) + 25 Tyr-tRNA(Tyr) + 51 Ala-tRNA(Ala) + 20 Asn-tRNA(Asn) + 19 Gln-tRNA(Gln) + 26 Gly-tRNA(Gly) + 46 Lys-tRNA(Lys) + 27 Phe-tRNA(Phe) + 31 Pro-tRNA(Pro) + 14 Ser-tRNA(Ser) + 18 Thr-tRNA(Thr) + 39 Asp-tRNA(Asp) + 11 s_0428 + 61 s_0748 -> 2086 H+ + 1043 ADP + 2086 phosphate + 1043 GDP + 36 tRNA(Val), cytoplasmic + 28 tRNA(Ile), cytoplasmic + 41 tRNA(Leu), cytoplasmic + 4 tRNA(Trp), cytoplasmic + 6 tRNA(Met), cytoplasmic + 6 tRNA(Cys), cytoplasmic + 12 tRNA(His), cytoplasmic + 25 tRNA(Tyr), cytoplasmic + 51 tRNA(Ala), cytoplasmic + 20 tRNA(Asn), cytoplasmic + 19 tRNA(Gln), cytoplasmic + 26 tRNA(Gly), cytoplasmic + 46 tRNA(Lys), cytoplasmic + 27 tRNA(Phe), cytoplasmic + 31 tRNA(Pro), cytoplasmic + 14 tRNA(Ser), cytoplasmic + 18 tRNA(Thr), cytoplasmic + 39 tRNA(Asp), cytoplasmic + 11 s_1583 + 61 s_1591 + KLMA 10049 peptide  (cytoplasm)

16172. r_KLMA_10094_peptide_translation
   697 ATP + 1394 H2O + 697 GTP + 22 Val-tRNA(Val) + 22 Ile-tRNA(Ile) + 45 Leu-tRNA(Leu) + 7 Trp-tRNA(Trp) + 9 Met-tRNA(Met) + 12 Cys-tRNA(Cys) + 13 His-tRNA(His) + 15 Tyr-tRNA(Tyr) + 19 Ala-tRNA(Ala) + 12 Asn-tRNA(Asn) + 12 Gln-tRNA(Gln) + 14 Gly-tRNA(Gly) + 16 Lys-tRNA(Lys) + 33 Phe-tRNA(Phe) + 9 Pro-tRNA(Pro) + 24 Ser-tRNA(Ser) + 15 Thr-tRNA(Thr) + 22 Asp-tRNA(Asp) + 17 s_0428 + 10 s_0748 -> 1394 H+ + 697 ADP + 1394 phosphate + 697 GDP + 22 tRNA(Val), cytoplasmic + 22 tRNA(Ile), cytoplasmic + 45 tRNA(Leu), cytoplasmic + 7 tRNA(Trp), cytoplasmic + 9 tRNA(Met), cytoplasmic + 12 tRNA(Cys), cytoplasmic + 13 tRNA(His), cytoplasmic + 15 tRNA(Tyr), cytoplasmic + 19 tRNA(Ala), cytoplasmic + 12 tRNA(Asn), cytoplasmic + 12 tRNA(Gln), cytoplasmic + 14 tRNA(Gly), cytoplasmic + 16 tRNA(Lys), cytoplasmic + 33 tRNA(Phe), cytoplasmic + 9 tRNA(Pro), cytoplasmic + 24 tRNA(Ser), cytoplasmic + 15 tRNA(Thr), cytoplasmic + 22 tRNA(Asp), cytoplasmic + 17 s_1583 + 10 s_1591 + KLMA 10094 peptide  (cytoplasm)

16173. r_KLMA_10112_peptide_translation
   699 ATP + 1398 H2O + 699 GTP + 21 Val-tRNA(Val) + 22 Ile-tRNA(Ile) + 29 Leu-tRNA(Leu) + Trp-tRNA(Trp) + 11 Met-tRNA(Met) + 2 Cys-tRNA(Cys) + 2 His-tRNA(His) + 11 Tyr-tRNA(Tyr) + 15 Ala-tRNA(Ala) + 20 Asn-tRNA(Asn) + 17 Gln-tRNA(Gln) + 25 Gly-tRNA(Gly) + 34 Lys-tRNA(Lys) + 19 Phe-tRNA(Phe) + 26 Pro-tRNA(Pro) + 26 Ser-tRNA(Ser) + 12 Thr-tRNA(Thr) + 19 Asp-tRNA(Asp) + 11 s_0428 + 26 s_0748 -> 1398 H+ + 699 ADP + 1398 phosphate + 699 GDP + 21 tRNA(Val), cytoplasmic + 22 tRNA(Ile), cytoplasmic + 29 tRNA(Leu), cytoplasmic + tRNA(Trp), cytoplasmic + 11 tRNA(Met), cytoplasmic + 2 tRNA(Cys), cytoplasmic + 2 tRNA(His), cytoplasmic + 11 tRNA(Tyr), cytoplasmic + 15 tRNA(Ala), cytoplasmic + 20 tRNA(Asn), cytoplasmic + 17 tRNA(Gln), cytoplasmic + 25 tRNA(Gly), cytoplasmic + 34 tRNA(Lys), cytoplasmic + 19 tRNA(Phe), cytoplasmic + 26 tRNA(Pro), cytoplasmic + 26 tRNA(Ser), cytoplasmic + 12 tRNA(Thr), cytoplasmic + 19 tRNA(Asp), cytoplasmic + 11 s_1583 + 26 s_1591 + KLMA 10112 peptide  (cytoplasm)

16174. r_KLMA_10371_peptide_translation
   821 ATP + 1642 H2O + 821 GTP + 30 Val-tRNA(Val) + 26 Ile-tRNA(Ile) + 38 Leu-tRNA(Leu) + 5 Trp-tRNA(Trp) + 7 Met-tRNA(Met) + 2 Cys-tRNA(Cys) + 13 His-tRNA(His) + 21 Tyr-tRNA(Tyr) + 22 Ala-tRNA(Ala) + 18 Asn-tRNA(Asn) + 16 Gln-tRNA(Gln) + 17 Gly-tRNA(Gly) + 37 Lys-tRNA(Lys) + 23 Phe-tRNA(Phe) + 23 Pro-tRNA(Pro) + 38 Ser-tRNA(Ser) + 17 Thr-tRNA(Thr) + 19 Asp-tRNA(Asp) + 16 s_0428 + 22 s_0748 -> 1642 H+ + 821 ADP + 1642 phosphate + 821 GDP + 30 tRNA(Val), cytoplasmic + 26 tRNA(Ile), cytoplasmic + 38 tRNA(Leu), cytoplasmic + 5 tRNA(Trp), cytoplasmic + 7 tRNA(Met), cytoplasmic + 2 tRNA(Cys), cytoplasmic + 13 tRNA(His), cytoplasmic + 21 tRNA(Tyr), cytoplasmic + 22 tRNA(Ala), cytoplasmic + 18 tRNA(Asn), cytoplasmic + 16 tRNA(Gln), cytoplasmic + 17 tRNA(Gly), cytoplasmic + 37 tRNA(Lys), cytoplasmic + 23 tRNA(Phe), cytoplasmic + 23 tRNA(Pro), cytoplasmic + 38 tRNA(Ser), cytoplasmic + 17 tRNA(Thr), cytoplasmic + 19 tRNA(Asp), cytoplasmic + 16 s_1583 + 22 s_1591 + KLMA 10371 peptide  (cytoplasm)

16175. r_KLMA_10400_peptide_translation
   433 ATP + 866 H2O + 433 GTP + 16 Val-tRNA(Val) + 11 Ile-tRNA(Ile) + 25 Leu-tRNA(Leu) + 2 Trp-tRNA(Trp) + 4 Met-tRNA(Met) + 2 His-tRNA(His) + 3 Tyr-tRNA(Tyr) + 25 Ala-tRNA(Ala) + 6 Asn-tRNA(Asn) + 8 Gln-tRNA(Gln) + 6 Gly-tRNA(Gly) + 21 Lys-tRNA(Lys) + 6 Phe-tRNA(Phe) + 18 Pro-tRNA(Pro) + 14 Ser-tRNA(Ser) + 13 Thr-tRNA(Thr) + 13 Asp-tRNA(Asp) + 6 s_0428 + 17 s_0748 -> 866 H+ + 433 ADP + 866 phosphate + 433 GDP + 16 tRNA(Val), cytoplasmic + 11 tRNA(Ile), cytoplasmic + 25 tRNA(Leu), cytoplasmic + 2 tRNA(Trp), cytoplasmic + 4 tRNA(Met), cytoplasmic + 2 tRNA(His), cytoplasmic + 3 tRNA(Tyr), cytoplasmic + 25 tRNA(Ala), cytoplasmic + 6 tRNA(Asn), cytoplasmic + 8 tRNA(Gln), cytoplasmic + 6 tRNA(Gly), cytoplasmic + 21 tRNA(Lys), cytoplasmic + 6 tRNA(Phe), cytoplasmic + 18 tRNA(Pro), cytoplasmic + 14 tRNA(Ser), cytoplasmic + 13 tRNA(Thr), cytoplasmic + 13 tRNA(Asp), cytoplasmic + 6 s_1583 + 17 s_1591 + KLMA 10400 peptide  (cytoplasm)

16176. r_KLMA_10441_peptide_translation
   367 ATP + 734 H2O + 367 GTP + 12 Val-tRNA(Val) + 12 Ile-tRNA(Ile) + 23 Leu-tRNA(Leu) + 4 Trp-tRNA(Trp) + 6 Met-tRNA(Met) + 2 Cys-tRNA(Cys) + 3 His-tRNA(His) + 11 Tyr-tRNA(Tyr) + 9 Ala-tRNA(Ala) + 5 Asn-tRNA(Asn) + 10 Gln-tRNA(Gln) + 9 Gly-tRNA(Gly) + 12 Lys-tRNA(Lys) + 18 Phe-tRNA(Phe) + 7 Pro-tRNA(Pro) + 8 Ser-tRNA(Ser) + 7 Thr-tRNA(Thr) + 7 Asp-tRNA(Asp) + 9 s_0428 + 9 s_0748 -> 734 H+ + 367 ADP + 734 phosphate + 367 GDP + 12 tRNA(Val), cytoplasmic + 12 tRNA(Ile), cytoplasmic + 23 tRNA(Leu), cytoplasmic + 4 tRNA(Trp), cytoplasmic + 6 tRNA(Met), cytoplasmic + 2 tRNA(Cys), cytoplasmic + 3 tRNA(His), cytoplasmic + 11 tRNA(Tyr), cytoplasmic + 9 tRNA(Ala), cytoplasmic + 5 tRNA(Asn), cytoplasmic + 10 tRNA(Gln), cytoplasmic + 9 tRNA(Gly), cytoplasmic + 12 tRNA(Lys), cytoplasmic + 18 tRNA(Phe), cytoplasmic + 7 tRNA(Pro), cytoplasmic + 8 tRNA(Ser), cytoplasmic + 7 tRNA(Thr), cytoplasmic + 7 tRNA(Asp), cytoplasmic + 9 s_1583 + 9 s_1591 + KLMA 10441 peptide  (cytoplasm)

16177. r_KLMA_10448_peptide_translation
   435 ATP + 870 H2O + 435 GTP + 19 Val-tRNA(Val) + 12 Ile-tRNA(Ile) + 20 Leu-tRNA(Leu) + 3 Trp-tRNA(Trp) + 7 Met-tRNA(Met) + 3 Cys-tRNA(Cys) + 4 His-tRNA(His) + 8 Tyr-tRNA(Tyr) + 12 Ala-tRNA(Ala) + 8 Asn-tRNA(Asn) + 15 Gln-tRNA(Gln) + 13 Gly-tRNA(Gly) + 14 Lys-tRNA(Lys) + 13 Phe-tRNA(Phe) + 3 Pro-tRNA(Pro) + 20 Ser-tRNA(Ser) + 9 Thr-tRNA(Thr) + 10 Asp-tRNA(Asp) + 12 s_0428 + 12 s_0748 -> 870 H+ + 435 ADP + 870 phosphate + 435 GDP + 19 tRNA(Val), cytoplasmic + 12 tRNA(Ile), cytoplasmic + 20 tRNA(Leu), cytoplasmic + 3 tRNA(Trp), cytoplasmic + 7 tRNA(Met), cytoplasmic + 3 tRNA(Cys), cytoplasmic + 4 tRNA(His), cytoplasmic + 8 tRNA(Tyr), cytoplasmic + 12 tRNA(Ala), cytoplasmic + 8 tRNA(Asn), cytoplasmic + 15 tRNA(Gln), cytoplasmic + 13 tRNA(Gly), cytoplasmic + 14 tRNA(Lys), cytoplasmic + 13 tRNA(Phe), cytoplasmic + 3 tRNA(Pro), cytoplasmic + 20 tRNA(Ser), cytoplasmic + 9 tRNA(Thr), cytoplasmic + 10 tRNA(Asp), cytoplasmic + 12 s_1583 + 12 s_1591 + KLMA 10448 peptide  (cytoplasm)

16178. r_KLMA_10478_peptide_translation
   1261 ATP + 2522 H2O + 1261 GTP + 34 Val-tRNA(Val) + 33 Ile-tRNA(Ile) + 72 Leu-tRNA(Leu) + 10 Trp-tRNA(Trp) + 14 Met-tRNA(Met) + 8 Cys-tRNA(Cys) + 15 His-tRNA(His) + 19 Tyr-tRNA(Tyr) + 35 Ala-tRNA(Ala) + 32 Asn-tRNA(Asn) + 13 Gln-tRNA(Gln) + 29 Gly-tRNA(Gly) + 40 Lys-tRNA(Lys) + 31 Phe-tRNA(Phe) + 37 Pro-tRNA(Pro) + 63 Ser-tRNA(Ser) + 40 Thr-tRNA(Thr) + 35 Asp-tRNA(Asp) + 22 s_0428 + 48 s_0748 -> 2522 H+ + 1261 ADP + 2522 phosphate + 1261 GDP + 34 tRNA(Val), cytoplasmic + 33 tRNA(Ile), cytoplasmic + 72 tRNA(Leu), cytoplasmic + 10 tRNA(Trp), cytoplasmic + 14 tRNA(Met), cytoplasmic + 8 tRNA(Cys), cytoplasmic + 15 tRNA(His), cytoplasmic + 19 tRNA(Tyr), cytoplasmic + 35 tRNA(Ala), cytoplasmic + 32 tRNA(Asn), cytoplasmic + 13 tRNA(Gln), cytoplasmic + 29 tRNA(Gly), cytoplasmic + 40 tRNA(Lys), cytoplasmic + 31 tRNA(Phe), cytoplasmic + 37 tRNA(Pro), cytoplasmic + 63 tRNA(Ser), cytoplasmic + 40 tRNA(Thr), cytoplasmic + 35 tRNA(Asp), cytoplasmic + 22 s_1583 + 48 s_1591 + KLMA 10478 peptide  (cytoplasm)

16179. r_KLMA_10480_peptide_translation
   1669 ATP + 3338 H2O + 1669 GTP + 54 Val-tRNA(Val) + 56 Ile-tRNA(Ile) + 90 Leu-tRNA(Leu) + 5 Trp-tRNA(Trp) + 13 Met-tRNA(Met) + 10 Cys-tRNA(Cys) + 15 His-tRNA(His) + 23 Tyr-tRNA(Tyr) + 58 Ala-tRNA(Ala) + 42 Asn-tRNA(Asn) + 28 Gln-tRNA(Gln) + 15 Gly-tRNA(Gly) + 49 Lys-tRNA(Lys) + 34 Phe-tRNA(Phe) + 34 Pro-tRNA(Pro) + 95 Ser-tRNA(Ser) + 33 Thr-tRNA(Thr) + 73 Asp-tRNA(Asp) + 39 s_0428 + 68 s_0748 -> 3338 H+ + 1669 ADP + 3338 phosphate + 1669 GDP + 54 tRNA(Val), cytoplasmic + 56 tRNA(Ile), cytoplasmic + 90 tRNA(Leu), cytoplasmic + 5 tRNA(Trp), cytoplasmic + 13 tRNA(Met), cytoplasmic + 10 tRNA(Cys), cytoplasmic + 15 tRNA(His), cytoplasmic + 23 tRNA(Tyr), cytoplasmic + 58 tRNA(Ala), cytoplasmic + 42 tRNA(Asn), cytoplasmic + 28 tRNA(Gln), cytoplasmic + 15 tRNA(Gly), cytoplasmic + 49 tRNA(Lys), cytoplasmic + 34 tRNA(Phe), cytoplasmic + 34 tRNA(Pro), cytoplasmic + 95 tRNA(Ser), cytoplasmic + 33 tRNA(Thr), cytoplasmic + 73 tRNA(Asp), cytoplasmic + 39 s_1583 + 68 s_1591 + KLMA 10480 peptide  (cytoplasm)

16180. r_KLMA_10548_peptide_translation
   1961 ATP + 3922 H2O + 1961 GTP + 73 Val-tRNA(Val) + 84 Ile-tRNA(Ile) + 102 Leu-tRNA(Leu) + 27 Trp-tRNA(Trp) + 26 Met-tRNA(Met) + 9 Cys-tRNA(Cys) + 28 His-tRNA(His) + 46 Tyr-tRNA(Tyr) + 54 Ala-tRNA(Ala) + 33 Asn-tRNA(Asn) + 24 Gln-tRNA(Gln) + 47 Gly-tRNA(Gly) + 33 Lys-tRNA(Lys) + 59 Phe-tRNA(Phe) + 43 Pro-tRNA(Pro) + 72 Ser-tRNA(Ser) + 76 Thr-tRNA(Thr) + 56 Asp-tRNA(Asp) + 34 s_0428 + 54 s_0748 -> 3922 H+ + 1961 ADP + 3922 phosphate + 1961 GDP + 73 tRNA(Val), cytoplasmic + 84 tRNA(Ile), cytoplasmic + 102 tRNA(Leu), cytoplasmic + 27 tRNA(Trp), cytoplasmic + 26 tRNA(Met), cytoplasmic + 9 tRNA(Cys), cytoplasmic + 28 tRNA(His), cytoplasmic + 46 tRNA(Tyr), cytoplasmic + 54 tRNA(Ala), cytoplasmic + 33 tRNA(Asn), cytoplasmic + 24 tRNA(Gln), cytoplasmic + 47 tRNA(Gly), cytoplasmic + 33 tRNA(Lys), cytoplasmic + 59 tRNA(Phe), cytoplasmic + 43 tRNA(Pro), cytoplasmic + 72 tRNA(Ser), cytoplasmic + 76 tRNA(Thr), cytoplasmic + 56 tRNA(Asp), cytoplasmic + 34 s_1583 + 54 s_1591 + KLMA 10548 peptide  (cytoplasm)

16181. r_KLMA_10585_peptide_translation
   777 ATP + 1554 H2O + 777 GTP + 14 Val-tRNA(Val) + 11 Ile-tRNA(Ile) + 24 Leu-tRNA(Leu) + Trp-tRNA(Trp) + 17 Met-tRNA(Met) + 4 His-tRNA(His) + 4 Tyr-tRNA(Tyr) + 52 Ala-tRNA(Ala) + 25 Asn-tRNA(Asn) + 27 Gln-tRNA(Gln) + 50 Gly-tRNA(Gly) + 8 Lys-tRNA(Lys) + 18 Phe-tRNA(Phe) + 25 Pro-tRNA(Pro) + 41 Ser-tRNA(Ser) + 17 Thr-tRNA(Thr) + 19 Asp-tRNA(Asp) + 15 s_0428 + 16 s_0748 -> 1554 H+ + 777 ADP + 1554 phosphate + 777 GDP + 14 tRNA(Val), cytoplasmic + 11 tRNA(Ile), cytoplasmic + 24 tRNA(Leu), cytoplasmic + tRNA(Trp), cytoplasmic + 17 tRNA(Met), cytoplasmic + 4 tRNA(His), cytoplasmic + 4 tRNA(Tyr), cytoplasmic + 52 tRNA(Ala), cytoplasmic + 25 tRNA(Asn), cytoplasmic + 27 tRNA(Gln), cytoplasmic + 50 tRNA(Gly), cytoplasmic + 8 tRNA(Lys), cytoplasmic + 18 tRNA(Phe), cytoplasmic + 25 tRNA(Pro), cytoplasmic + 41 tRNA(Ser), cytoplasmic + 17 tRNA(Thr), cytoplasmic + 19 tRNA(Asp), cytoplasmic + 15 s_1583 + 16 s_1591 + KLMA 10585 peptide  (cytoplasm)

16182. r_KLMA_10588_peptide_translation
   553 ATP + 1106 H2O + 553 GTP + 18 Val-tRNA(Val) + 16 Ile-tRNA(Ile) + 20 Leu-tRNA(Leu) + 9 Met-tRNA(Met) + 2 Cys-tRNA(Cys) + 7 His-tRNA(His) + 5 Tyr-tRNA(Tyr) + 20 Ala-tRNA(Ala) + 7 Asn-tRNA(Asn) + 16 Gln-tRNA(Gln) + 19 Gly-tRNA(Gly) + 23 Lys-tRNA(Lys) + 10 Phe-tRNA(Phe) + 24 Pro-tRNA(Pro) + 19 Ser-tRNA(Ser) + 10 Thr-tRNA(Thr) + 17 Asp-tRNA(Asp) + 14 s_0428 + 20 s_0748 -> 1106 H+ + 553 ADP + 1106 phosphate + 553 GDP + 18 tRNA(Val), cytoplasmic + 16 tRNA(Ile), cytoplasmic + 20 tRNA(Leu), cytoplasmic + 9 tRNA(Met), cytoplasmic + 2 tRNA(Cys), cytoplasmic + 7 tRNA(His), cytoplasmic + 5 tRNA(Tyr), cytoplasmic + 20 tRNA(Ala), cytoplasmic + 7 tRNA(Asn), cytoplasmic + 16 tRNA(Gln), cytoplasmic + 19 tRNA(Gly), cytoplasmic + 23 tRNA(Lys), cytoplasmic + 10 tRNA(Phe), cytoplasmic + 24 tRNA(Pro), cytoplasmic + 19 tRNA(Ser), cytoplasmic + 10 tRNA(Thr), cytoplasmic + 17 tRNA(Asp), cytoplasmic + 14 s_1583 + 20 s_1591 + KLMA 10588 peptide  (cytoplasm)

16183. r_KLMA_10618_peptide_translation
   341 ATP + 682 H2O + 341 GTP + 11 Val-tRNA(Val) + 10 Ile-tRNA(Ile) + 17 Leu-tRNA(Leu) + 3 Trp-tRNA(Trp) + 2 Met-tRNA(Met) + Cys-tRNA(Cys) + 2 His-tRNA(His) + 10 Tyr-tRNA(Tyr) + 10 Ala-tRNA(Ala) + 8 Asn-tRNA(Asn) + 12 Gln-tRNA(Gln) + 8 Gly-tRNA(Gly) + 18 Lys-tRNA(Lys) + 14 Phe-tRNA(Phe) + 2 Pro-tRNA(Pro) + 13 Ser-tRNA(Ser) + 10 Thr-tRNA(Thr) + 4 Asp-tRNA(Asp) + 3 s_0428 + 12 s_0748 -> 682 H+ + 341 ADP + 682 phosphate + 341 GDP + 11 tRNA(Val), cytoplasmic + 10 tRNA(Ile), cytoplasmic + 17 tRNA(Leu), cytoplasmic + 3 tRNA(Trp), cytoplasmic + 2 tRNA(Met), cytoplasmic + tRNA(Cys), cytoplasmic + 2 tRNA(His), cytoplasmic + 10 tRNA(Tyr), cytoplasmic + 10 tRNA(Ala), cytoplasmic + 8 tRNA(Asn), cytoplasmic + 12 tRNA(Gln), cytoplasmic + 8 tRNA(Gly), cytoplasmic + 18 tRNA(Lys), cytoplasmic + 14 tRNA(Phe), cytoplasmic + 2 tRNA(Pro), cytoplasmic + 13 tRNA(Ser), cytoplasmic + 10 tRNA(Thr), cytoplasmic + 4 tRNA(Asp), cytoplasmic + 3 s_1583 + 12 s_1591 + KLMA 10618 peptide  (cytoplasm)

16184. r_KLMA_10706_peptide_translation
   781 ATP + 1562 H2O + 781 GTP + 20 Val-tRNA(Val) + 18 Ile-tRNA(Ile) + 31 Leu-tRNA(Leu) + 11 Met-tRNA(Met) + 4 Cys-tRNA(Cys) + 8 His-tRNA(His) + 6 Tyr-tRNA(Tyr) + 49 Ala-tRNA(Ala) + 18 Asn-tRNA(Asn) + 22 Gln-tRNA(Gln) + 23 Gly-tRNA(Gly) + 16 Lys-tRNA(Lys) + 11 Phe-tRNA(Phe) + 18 Pro-tRNA(Pro) + 27 Ser-tRNA(Ser) + 29 Thr-tRNA(Thr) + 23 Asp-tRNA(Asp) + 13 s_0428 + 43 s_0748 -> 1562 H+ + 781 ADP + 1562 phosphate + 781 GDP + 20 tRNA(Val), cytoplasmic + 18 tRNA(Ile), cytoplasmic + 31 tRNA(Leu), cytoplasmic + 11 tRNA(Met), cytoplasmic + 4 tRNA(Cys), cytoplasmic + 8 tRNA(His), cytoplasmic + 6 tRNA(Tyr), cytoplasmic + 49 tRNA(Ala), cytoplasmic + 18 tRNA(Asn), cytoplasmic + 22 tRNA(Gln), cytoplasmic + 23 tRNA(Gly), cytoplasmic + 16 tRNA(Lys), cytoplasmic + 11 tRNA(Phe), cytoplasmic + 18 tRNA(Pro), cytoplasmic + 27 tRNA(Ser), cytoplasmic + 29 tRNA(Thr), cytoplasmic + 23 tRNA(Asp), cytoplasmic + 13 s_1583 + 43 s_1591 + KLMA 10706 peptide  (cytoplasm)

16185. r_KLMA_10729_peptide_translation
   2757 ATP + 5514 H2O + 2757 GTP + 88 Val-tRNA(Val) + 114 Ile-tRNA(Ile) + 177 Leu-tRNA(Leu) + 9 Trp-tRNA(Trp) + 19 Met-tRNA(Met) + 19 Cys-tRNA(Cys) + 24 His-tRNA(His) + 37 Tyr-tRNA(Tyr) + 72 Ala-tRNA(Ala) + 81 Asn-tRNA(Asn) + 54 Gln-tRNA(Gln) + 50 Gly-tRNA(Gly) + 95 Lys-tRNA(Lys) + 63 Phe-tRNA(Phe) + 50 Pro-tRNA(Pro) + 124 Ser-tRNA(Ser) + 64 Thr-tRNA(Thr) + 108 Asp-tRNA(Asp) + 40 s_0428 + 90 s_0748 -> 5514 H+ + 2757 ADP + 5514 phosphate + 2757 GDP + 88 tRNA(Val), cytoplasmic + 114 tRNA(Ile), cytoplasmic + 177 tRNA(Leu), cytoplasmic + 9 tRNA(Trp), cytoplasmic + 19 tRNA(Met), cytoplasmic + 19 tRNA(Cys), cytoplasmic + 24 tRNA(His), cytoplasmic + 37 tRNA(Tyr), cytoplasmic + 72 tRNA(Ala), cytoplasmic + 81 tRNA(Asn), cytoplasmic + 54 tRNA(Gln), cytoplasmic + 50 tRNA(Gly), cytoplasmic + 95 tRNA(Lys), cytoplasmic + 63 tRNA(Phe), cytoplasmic + 50 tRNA(Pro), cytoplasmic + 124 tRNA(Ser), cytoplasmic + 64 tRNA(Thr), cytoplasmic + 108 tRNA(Asp), cytoplasmic + 40 s_1583 + 90 s_1591 + KLMA 10729 peptide  (cytoplasm)

16186. r_KLMA_10751_peptide_translation
   381 ATP + 762 H2O + 381 GTP + 10 Val-tRNA(Val) + 18 Ile-tRNA(Ile) + 29 Leu-tRNA(Leu) + 7 Trp-tRNA(Trp) + 7 Met-tRNA(Met) + 5 His-tRNA(His) + 15 Tyr-tRNA(Tyr) + 8 Ala-tRNA(Ala) + 4 Asn-tRNA(Asn) + 6 Gln-tRNA(Gln) + 12 Gly-tRNA(Gly) + 9 Lys-tRNA(Lys) + 9 Phe-tRNA(Phe) + 6 Pro-tRNA(Pro) + 15 Ser-tRNA(Ser) + 9 Thr-tRNA(Thr) + 8 Asp-tRNA(Asp) + 7 s_0428 + 6 s_0748 -> 762 H+ + 381 ADP + 762 phosphate + 381 GDP + 10 tRNA(Val), cytoplasmic + 18 tRNA(Ile), cytoplasmic + 29 tRNA(Leu), cytoplasmic + 7 tRNA(Trp), cytoplasmic + 7 tRNA(Met), cytoplasmic + 5 tRNA(His), cytoplasmic + 15 tRNA(Tyr), cytoplasmic + 8 tRNA(Ala), cytoplasmic + 4 tRNA(Asn), cytoplasmic + 6 tRNA(Gln), cytoplasmic + 12 tRNA(Gly), cytoplasmic + 9 tRNA(Lys), cytoplasmic + 9 tRNA(Phe), cytoplasmic + 6 tRNA(Pro), cytoplasmic + 15 tRNA(Ser), cytoplasmic + 9 tRNA(Thr), cytoplasmic + 8 tRNA(Asp), cytoplasmic + 7 s_1583 + 6 s_1591 + KLMA 10751 peptide  (cytoplasm)

16187. r_KLMA_10779_peptide_translation
   4711 ATP + 9422 H2O + 4711 GTP + 158 Val-tRNA(Val) + 112 Ile-tRNA(Ile) + 159 Leu-tRNA(Leu) + 14 Trp-tRNA(Trp) + 30 Met-tRNA(Met) + Cys-tRNA(Cys) + 66 His-tRNA(His) + 61 Tyr-tRNA(Tyr) + 139 Ala-tRNA(Ala) + 155 Asn-tRNA(Asn) + 133 Gln-tRNA(Gln) + 90 Gly-tRNA(Gly) + 140 Lys-tRNA(Lys) + 54 Phe-tRNA(Phe) + 212 Pro-tRNA(Pro) + 305 Ser-tRNA(Ser) + 131 Thr-tRNA(Thr) + 128 Asp-tRNA(Asp) + 63 s_0428 + 204 s_0748 -> 9422 H+ + 4711 ADP + 9422 phosphate + 4711 GDP + 158 tRNA(Val), cytoplasmic + 112 tRNA(Ile), cytoplasmic + 159 tRNA(Leu), cytoplasmic + 14 tRNA(Trp), cytoplasmic + 30 tRNA(Met), cytoplasmic + tRNA(Cys), cytoplasmic + 66 tRNA(His), cytoplasmic + 61 tRNA(Tyr), cytoplasmic + 139 tRNA(Ala), cytoplasmic + 155 tRNA(Asn), cytoplasmic + 133 tRNA(Gln), cytoplasmic + 90 tRNA(Gly), cytoplasmic + 140 tRNA(Lys), cytoplasmic + 54 tRNA(Phe), cytoplasmic + 212 tRNA(Pro), cytoplasmic + 305 tRNA(Ser), cytoplasmic + 131 tRNA(Thr), cytoplasmic + 128 tRNA(Asp), cytoplasmic + 63 s_1583 + 204 s_1591 + KLMA 10779 peptide  (cytoplasm)

16188. r_KLMA_10793_peptide_translation
   495 ATP + 990 H2O + 495 GTP + 14 Val-tRNA(Val) + 13 Ile-tRNA(Ile) + 32 Leu-tRNA(Leu) + 4 Trp-tRNA(Trp) + 4 Met-tRNA(Met) + 4 Cys-tRNA(Cys) + 5 His-tRNA(His) + 14 Tyr-tRNA(Tyr) + 15 Ala-tRNA(Ala) + 8 Asn-tRNA(Asn) + 9 Gln-tRNA(Gln) + 12 Gly-tRNA(Gly) + 25 Lys-tRNA(Lys) + 15 Phe-tRNA(Phe) + 15 Pro-tRNA(Pro) + 19 Ser-tRNA(Ser) + 7 Thr-tRNA(Thr) + 10 Asp-tRNA(Asp) + 11 s_0428 + 11 s_0748 -> 990 H+ + 495 ADP + 990 phosphate + 495 GDP + 14 tRNA(Val), cytoplasmic + 13 tRNA(Ile), cytoplasmic + 32 tRNA(Leu), cytoplasmic + 4 tRNA(Trp), cytoplasmic + 4 tRNA(Met), cytoplasmic + 4 tRNA(Cys), cytoplasmic + 5 tRNA(His), cytoplasmic + 14 tRNA(Tyr), cytoplasmic + 15 tRNA(Ala), cytoplasmic + 8 tRNA(Asn), cytoplasmic + 9 tRNA(Gln), cytoplasmic + 12 tRNA(Gly), cytoplasmic + 25 tRNA(Lys), cytoplasmic + 15 tRNA(Phe), cytoplasmic + 15 tRNA(Pro), cytoplasmic + 19 tRNA(Ser), cytoplasmic + 7 tRNA(Thr), cytoplasmic + 10 tRNA(Asp), cytoplasmic + 11 s_1583 + 11 s_1591 + KLMA 10793 peptide  (cytoplasm)